Gut microbiome atlas model msp_0195: Glycerolipid metabolism
Organism: Desulfovibrio piger (metagenomic species pangenome msp_0195)
9 reactions.
The model file names no subsystems; reactions are grouped by the subsystem or pathway that their identifiers have in BiGG, VMH, KEGG or MetaCyc, so a group may be only a fragment of its pathway.

1. Glycerol:NAD+ oxidoreductase, EC 1.1.1.1, 1.1.1.2, 1.1.1.21, 1.1.1.72
   NADH + H+ + D-Glyceraldehyde -> NAD + Glycerol  (cytosol)

2. ATP:glycerol 3-phosphotransferase, EC 2.7.1.30
   ATP + Glycerol -> ADP + Glycerol-3-phosphate  (cytosol)

3. acyl-CoA:sn-glycerol-3-phosphate 1-O-acyltransferase, EC 2.3.1.15
   Glycerol-3-phosphate + Acyl-CoA -> CoA + 1-Acyl-sn-glycerol 3-phosphate  (cytosol)

4. 1-acylglycerol-3-phosphate O-acyltransferase, EC 2.3.1.51
   1-Acyl-sn-glycerol 3-phosphate + Acyl-CoA -> CoA + 1,2-diacyl-sn-glycerol 3-phosphate  (cytosol)

5. Glycerol:NADP+ oxidoreductase, EC 1.1.1.1, 1.1.1.2, 1.1.1.21, 1.1.1.72
   NADPH + H+ + D-Glyceraldehyde -> NADP + Glycerol  (cytosol)

6. Glycerol-ester acylhydrolase, EC 3.1.1.23, 3.1.1.79
   H2O + Glyceride -> Carboxylic acid + H+ + Glycerol  (cytosol)

7. Phosphatidylglycerol:membrane-derived-oligosaccharide-D-glucose, EC 2.7.8.20
   Phosphatidylglycerol + Diglucosyl-diacylglycerol <-> 1,2-Diacyl-sn-glycerol + Glycerophosphoglycoglycerolipid  (cytosol)

8. ATP:1,2-diacylglycerol 3-phosphotransferase, EC 2.7.1.107
   ATP + 1,2-Diacyl-sn-glycerol -> ADP + 1,2-diacyl-sn-glycerol 3-phosphate  (cytosol)

9. Digalactosyl-diacylglycerol galactohydrolase, EC 3.2.1.22
   H2O + DGDG -> Galactose + MGDG  (cytosol)